AGORA2 Bifidobacterium pullorum DSM 20433: Inositol phosphate metabolism
Organism: Bifidobacterium pullorum DSM 20433
4 reactions and 2 genes.

reaction | equation | compartment | EC | gene rule | PMID
Myo-inositol-1-phosphate isomerase | 1D-myo-inositol 1-phosphate(2-) ⇌ D-Glucose 6-phosphate | cytosol | 5.5.1.4 | OU11_RS03015 | -
Myo-Inositol 1-Phosphatase | Water + 1D-myo-inositol 1-phosphate(2-) → myo-inositol + hydrogenphosphate | cytosol | 3.1.3.25 | OU11_RS00835 | -
Myo-Inositol 3-Phosphatase | Water + 1D-myo-inositol 3-phosphate(2-) → myo-inositol + hydrogenphosphate | cytosol | 3.1.3.25 | OU11_RS00835 | -
Myo-Inositol 4-Phosphatase | Water + 1D-myo-inositol 4-phosphate(2-) → myo-inositol + hydrogenphosphate | cytosol | 3.1.3.25 | OU11_RS00835 | -

Genes: OU11_RS03015, OU11_RS00835